A KEGG organism pathway
Organism: Enterobacter hormaechei subsp. steigerwaltii (Prokaryotes > Bacteria > Enterobacteria > Enterobacter)
Genes are placed on KEGG's reference pathway by orthology. The organism may not use every step.

[Reaction sequence 1]
(1) Phosphatidate => CDP-diacylglycerol. CTP + Phosphatidate <=> Diphosphate + CDP-diacylglycerol (R01799, EC 2.7.7.41). Catalysed by phosphatidate cytidylyltransferase: cdsA (LI62_04615).
(2) CDP-diacylglycerol => Phosphatidylserine. CDP-diacylglycerol + L-Serine <=> CMP + Phosphatidylserine (R01800, EC 2.7.8.8). Catalysed by CDP-diacylglycerol---serine O-phosphatidyltransferase: pssA (LI62_18280).
(3) Phosphatidylserine => Phosphatidylethanolamine. Phosphatidylserine <=> Phosphatidylethanolamine + CO2 (R02055, EC 4.1.1.65). Catalysed by phosphatidylserine decarboxylase: psd (LI62_02500).

[Further reactions]
* 1,2-Diacyl-sn-glycerol => Phosphatidate. ATP + 1,2-Diacyl-sn-glycerol <=> ADP + Phosphatidate (R02240, EC 2.7.1.107). Catalysed by diacylglycerol kinase (ATP): LI62_01935.
* Phosphatidylcholine => 1-Acyl-sn-glycero-3-phosphocholine. Phosphatidylcholine + H2O <=> 1-Acyl-sn-glycero-3-phosphocholine + Fatty acid (R01315, EC 3.1.1.4). Catalysed by phospholipase A1/A2: LI62_01390.
* Phosphatidylcholine => 2-Acyl-sn-glycero-3-phosphocholine. Phosphatidylcholine + H2O <=> 2-Acyl-sn-glycero-3-phosphocholine + Fatty acid (R01316, EC 3.1.1.32). Catalysed by phospholipase A1/A2: LI62_01390.
* sn-Glycero-3-phosphocholine => sn-Glycerol 3-phosphate + Choline. sn-Glycero-3-phosphocholine + H2O <=> Choline + sn-Glycerol 3-phosphate (R01030, EC 3.1.4.46). Catalysed by glycerophosphoryl diester phosphodiesterase: glpQ (LI62_16685), ugpQ (LI62_23150).
* sn-Glycerol 3-phosphate <=> Glycerone phosphate. sn-Glycerol 3-phosphate + NAD+ <=> Glycerone phosphate + NADH + H+ (R00842, EC 1.1.1.94). Catalysed by glycerol-3-phosphate dehydrogenase (NAD(P)+): LI62_01200.
* 1-Acyl-sn-glycerol 3-phosphate => Phosphatidate. Phosphatidate + CoA <=> 1-Acyl-sn-glycerol 3-phosphate + Acyl-CoA (R02241, EC 2.3.1.51). Catalysed by 1-acyl-sn-glycerol-3-phosphate acyltransferase: LI62_21140.
* sn-Glycerol 3-phosphate <=> Glycerone phosphate. sn-Glycerol 3-phosphate + NADP+ <=> Glycerone phosphate + NADPH + H+ (R00844, EC 1.1.1.94). Catalysed by glycerol-3-phosphate dehydrogenase (NAD(P)+): LI62_01200.
* sn-Glycerol 3-phosphate <=> Glycerone phosphate. sn-Glycerol 3-phosphate + FAD <=> Glycerone phosphate + FADH2 (R00848, EC 1.1.5.3). Catalysed by glycerol-3-phosphate dehydrogenase: LI62_16695, glpD (LI62_23065); glycerol-3-phosphate dehydrogenase subunit B: LI62_16700; glycerol-3-phosphate dehydrogenase subunit C: glpC (LI62_16705).
* sn-Glycerol 3-phosphate => 1-Acyl-sn-glycerol 3-phosphate. sn-Glycerol 3-phosphate + Acyl-CoA <=> 1-Acyl-sn-glycerol 3-phosphate + CoA (R00851, EC 2.3.1.15). Catalysed by glycerol-3-phosphate O-acyltransferase: LI62_01930.
* sn-Glycerol 3-phosphate => 1-Acyl-sn-glycerol 3-phosphate. Acyl phosphate + sn-Glycerol 3-phosphate <=> 1-Acyl-sn-glycerol 3-phosphate + Orthophosphate (R12241, EC 2.3.1.275). Catalysed by acyl phosphate:glycerol-3-phosphate acyltransferase: LI62_21345.
* Phosphatidylserine => 2-Acyl-sn-glycero-3-phosphoserine. Phosphatidylserine + H2O <=> 2-Acyl-sn-glycero-3-phosphoserine + Fatty acid (R04034, EC 3.1.1.32). Catalysed by phospholipase A1/A2: LI62_01390.
* Phosphatidylethanolamine => 1-Acyl-sn-glycero-3-phosphoethanolamine. Phosphatidylethanolamine + H2O <=> 1-Acyl-sn-glycero-3-phosphoethanolamine + Fatty acid (R02053, EC 3.1.1.4). Catalysed by phospholipase A1/A2: LI62_01390.
* sn-Glycero-3-phosphoethanolamine => Ethanolamine + sn-Glycerol 3-phosphate. sn-Glycero-3-phosphoethanolamine + H2O <=> Ethanolamine + sn-Glycerol 3-phosphate (R01470, EC 3.1.4.46). Catalysed by glycerophosphoryl diester phosphodiesterase: glpQ, ugpQ.
* Phosphatidylethanolamine => 2-Acyl-sn-glycero-3-phosphoethanolamine. Phosphatidylethanolamine + H2O <=> 2-Acyl-sn-glycero-3-phosphoethanolamine + Fatty acid (R02054, EC 3.1.1.32). Catalysed by phospholipase A1/A2: LI62_01390.
* 2-Acyl-sn-glycero-3-phosphoethanolamine => Phosphatidylethanolamine. Acyl-[acyl-carrier protein] + 2-Acyl-sn-glycero-3-phosphoethanolamine <=> Acyl-carrier protein + Phosphatidylethanolamine (R04864, EC 2.3.1.40). Catalysed by acyl-[acyl-carrier-protein]-phospholipid O-acyltransferase / long-chain-fatty-acid--[acyl-carrier-protein] ligase: LI62_19640.
* CDP-diacylglycerol => Phosphatidate. CDP-diacylglycerol + H2O <=> CMP + Phosphatidate (R01797, EC 3.6.1.26). Catalysed by CDP-diacylglycerol pyrophosphatase: LI62_24325.
* CDP-diacylglycerol => Phosphatidylglycerophosphate. CDP-diacylglycerol + sn-Glycerol 3-phosphate <=> CMP + Phosphatidylglycerophosphate (R01801, EC 2.7.8.5). Catalysed by CDP-diacylglycerol---glycerol-3-phosphate 3-phosphatidyltransferase: LI62_15320.
* Phosphatidylglycerophosphate => Phosphatidylglycerol. Phosphatidylglycerophosphate + H2O <=> Phosphatidylglycerol + Orthophosphate (R02029, EC 3.1.3.27). Catalysed by phosphatidylglycerophosphatase B: LI62_14005; phosphatidylglycerophosphatase C: LI62_18155.
* Phosphatidylglycerol => Cardiolipin. 2 Phosphatidylglycerol <=> Cardiolipin + Glycerol (R07390, EC 2.7.8.-). Catalysed by cardiolipin synthase A/B: LI62_07470, cls (LI62_14165).

[Other genes on the map]
* LI62_01410: lysophospholipase L2 [K01048; EC 3.1.1.5]

Name of this pathway: Glycerophospholipid metabolism - Enterobacter hormaechei subsp. steigerwaltii
KEGG pathway ecly00564
Class: Metabolism > Lipid metabolism

[Modules complete in this genome]
* Phosphatidylethanolamine (PE) biosynthesis, PA => PS => PE (M00093)
